Ether lipid metabolism - Neisseria meningitidis NZ-05/33 (serogroup B)
KEGG pathway nmz00565
Organism: Neisseria meningitidis NZ-05/33 (serogroup B) (Prokaryotes > Bacteria > Betaproteobacteria > Neisseria)
The steps and any description are KEGG's general ones. This genome's genes are matched to them by orthology.
Class: Metabolism > Lipid metabolism

Reactions:
  O-1-Alk-1-enyl-2-acyl-sn-glycero-3-phosphoethanolamine => 1-(1-Alkenyl)-sn-glycero-3-phosphoethanolamine. O-1-Alk-1-enyl-2-acyl-sn-glycero-3-phosphoethanolamine + H2O <=> 1-(1-Alkenyl)-sn-glycero-3-phosphoethanolamine + Carboxylate (R07379, EC 3.1.1.4). Catalysed by phospholipase A1/A2: pldA (NMBNZ0533_1787).
  1-Radyl-2-acyl-sn-glycero-3-phosphocholine => 1-Organyl-2-lyso-sn-glycero-3-phosphocholine. 1-Radyl-2-acyl-sn-glycero-3-phosphocholine + H2O <=> 1-Organyl-2-lyso-sn-glycero-3-phosphocholine + Carboxylate (R07387, EC 3.1.1.4). Catalysed by phospholipase A1/A2: pldA.
